Pathway: Microbial metabolism in diverse environments - Klebsiella sp. M5al (part 1 of 3)
KEGG pathway klm01120
Organism: Klebsiella sp. M5al (Prokaryotes > Bacteria > Enterobacteria > Klebsiella)
Projected from a reference pathway through KEGG orthologs, so not all of it need apply to this organism.
Only part of this genome's gene assignments is listed here.
Class: Pathway map

Pentose phosphate pathway (Pentose phosphate cycle) (module M00004, complete in this genome)
Step 1: beta-D-Glucose 6-phosphate <=> D-Glucono-1,5-lactone 6-phosphate. beta-D-Glucose 6-phosphate + NADP+ <=> D-Glucono-1,5-lactone 6-phosphate + NADPH + H+ (R02736, EC 1.1.1.363, 1.1.1.49). Catalysed by glucose-6-phosphate 1-dehydrogenase: BWI76_18105. Alternatively: beta-D-Glucose 6-phosphate + NAD+ <=> D-Glucono-1,5-lactone 6-phosphate + NADH + H+ (R10907, EC 1.1.1.363). Catalysed by glucose-6-phosphate 1-dehydrogenase: BWI76_18105.
Step 2: D-Glucono-1,5-lactone 6-phosphate <=> 6-Phospho-D-gluconate. D-Glucono-1,5-lactone 6-phosphate + H2O <=> 6-Phospho-D-gluconate (R02035, EC 3.1.1.31). Catalysed by 6-phosphogluconolactonase: BWI76_02900, BWI76_08665.
Step 3: 6-Phospho-D-gluconate <=> D-Ribulose 5-phosphate. 6-Phospho-D-gluconate + NADP+ <=> D-Ribulose 5-phosphate + CO2 + NADPH + H+ (R01528, EC 1.1.1.44). Catalysed by 6-phosphogluconate dehydrogenase: BWI76_19025. Alternatively: 6-Phospho-D-gluconate + NAD+ <=> D-Ribulose 5-phosphate + CO2 + NADH + H+ (R10221, EC 1.1.1.343). Catalysed by 6-phosphogluconate dehydrogenase: BWI76_19025.
Step 4: D-Ribulose 5-phosphate <=> D-Xylulose 5-phosphate (R01529, EC 5.1.3.1). Catalysed by ribulose-phosphate 3-epimerase: BWI76_26070.
Step 5: From the product of step 3: D-Ribulose 5-phosphate <=> D-Ribose 5-phosphate. D-Ribose 5-phosphate <=> D-Ribulose 5-phosphate (R01056, EC 5.3.1.6). Catalysed by ribose 5-phosphate isomerase A: BWI76_23925; ribose 5-phosphate isomerase B: BWI76_02175.
Step 6: D-Ribose 5-phosphate + D-Xylulose 5-phosphate <=> Sedoheptulose 7-phosphate + D-Glyceraldehyde 3-phosphate. Sedoheptulose 7-phosphate + D-Glyceraldehyde 3-phosphate <=> D-Ribose 5-phosphate + D-Xylulose 5-phosphate (R01641, EC 2.2.1.1). Catalysed by transketolase: BWI76_07680, BWI76_07685, BWI76_08905, BWI76_08910, BWI76_09705, BWI76_09710, BWI76_20245, BWI76_20250, BWI76_20835, BWI76_24015.
Step 7: Sedoheptulose 7-phosphate + D-Glyceraldehyde 3-phosphate <=> D-Erythrose 4-phosphate + D-Fructose 6-phosphate (R08575, EC 2.2.1.2). Catalysed by transaldolase: BWI76_04270.
Step 8: D-Erythrose 4-phosphate + D-Xylulose 5-phosphate <=> D-Fructose 6-phosphate + D-Glyceraldehyde 3-phosphate. D-Fructose 6-phosphate + D-Glyceraldehyde 3-phosphate <=> D-Erythrose 4-phosphate + D-Xylulose 5-phosphate (R01067, EC 2.2.1.1). Catalysed by transketolase: BWI76_07680, BWI76_07685, BWI76_08905, BWI76_08910, BWI76_09705, BWI76_09710, BWI76_20245, BWI76_20250, BWI76_20835, BWI76_24015.
Step 9: D-Fructose 6-phosphate <=> alpha-D-Glucose 6-phosphate. alpha-D-Glucose 6-phosphate <=> D-Fructose 6-phosphate (R13199, EC 5.3.1.9). Catalysed by glucose-6-phosphate isomerase: BWI76_01800.
Step 10: alpha-D-Glucose 6-phosphate <=> beta-D-Glucose 6-phosphate (R02739, EC 5.1.3.15, 5.3.1.9). Catalysed by glucose-6-phosphate 1-epimerase: BWI76_11500; glucose-6-phosphate isomerase: BWI76_01800.

Phenylacetate degradation, phenylaxetate => acetyl-CoA/succinyl-CoA (module M00878, complete in this genome)
Step 1: Phenylacetic acid <=> Phenylacetyl-CoA. ATP + Phenylacetic acid + CoA <=> AMP + Diphosphate + Phenylacetyl-CoA (R02539, EC 6.2.1.30). Catalysed by phenylacetate-CoA ligase: BWI76_13140.
Step 2: Phenylacetyl-CoA <=> 2-(1,2-Epoxy-1,2-dihydrophenyl)acetyl-CoA. Phenylacetyl-CoA + Oxygen + NADPH + H+ <=> 2-(1,2-Epoxy-1,2-dihydrophenyl)acetyl-CoA + H2O + NADP+ (R09838, EC 1.14.13.149). Catalysed by ring-1,2-phenylacetyl-CoA epoxidase subunit PaaA: BWI76_13090; ring-1,2-phenylacetyl-CoA epoxidase subunit PaaB: BWI76_13095; ring-1,2-phenylacetyl-CoA epoxidase subunit PaaC: BWI76_13100; ring-1,2-phenylacetyl-CoA epoxidase subunit PaaD: BWI76_13105; ring-1,2-phenylacetyl-CoA epoxidase subunit PaaE: BWI76_13110.
Step 3: 2-(1,2-Epoxy-1,2-dihydrophenyl)acetyl-CoA <=> 2-Oxepin-2(3H)-ylideneacetyl-CoA (R09837, EC 5.3.3.18). Catalysed by 2-(1,2-epoxy-1,2-dihydrophenyl)acetyl-CoA isomerase: BWI76_13120.
Step 4: 2-Oxepin-2(3H)-ylideneacetyl-CoA <=> 3-Oxo-5,6-dehydrosuberyl-CoA semialdehyde. 2-Oxepin-2(3H)-ylideneacetyl-CoA + H2O <=> 3-Oxo-5,6-dehydrosuberyl-CoA semialdehyde (R09836, EC 3.3.2.12). Catalysed by oxepin-CoA hydrolase / 3-oxo-5,6-dehydrosuberyl-CoA semialdehyde dehydrogenase: BWI76_13085.
Step 5: 3-Oxo-5,6-dehydrosuberyl-CoA semialdehyde <=> 3-Oxo-5,6-dehydrosuberyl-CoA. 3-Oxo-5,6-dehydrosuberyl-CoA semialdehyde + NADP+ + H2O <=> 3-Oxo-5,6-dehydrosuberyl-CoA + NADPH + H+ (R09820, EC 1.2.1.91). Catalysed by oxepin-CoA hydrolase / 3-oxo-5,6-dehydrosuberyl-CoA semialdehyde dehydrogenase: BWI76_13085.
Step 6: 3-Oxo-5,6-dehydrosuberyl-CoA <=> 5-Carboxy-2-pentenoyl-CoA. 3-Oxo-5,6-dehydrosuberyl-CoA + CoA <=> 5-Carboxy-2-pentenoyl-CoA + Acetyl-CoA (R09839, EC 2.3.1.223). Catalysed by 3-oxo-5,6-didehydrosuberyl-CoA/3-oxoadipyl-CoA thiolase: BWI76_13135; 2-(1,2-epoxy-1,2-dihydrophenyl)acetyl-CoA isomerase: BWI76_13120.
Step 7: 5-Carboxy-2-pentenoyl-CoA <=> (3S)-3-Hydroxyadipyl-CoA. 5-Carboxy-2-pentenoyl-CoA + H2O <=> (3S)-3-Hydroxyadipyl-CoA (R06942, EC 4.2.1.17). Catalysed by enoyl-CoA hydratase: BWI76_13115; 3-hydroxyacyl-CoA dehydrogenase / enoyl-CoA hydratase / 3-hydroxybutyryl-CoA epimerase: BWI76_20455; 3-hydroxyacyl-CoA dehydrogenase / enoyl-CoA hydratase / 3-hydroxybutyryl-CoA epimerase / enoyl-CoA isomerase: BWI76_01365.
Step 8: (3S)-3-Hydroxyadipyl-CoA <=> 3-Oxoadipyl-CoA. (3S)-3-Hydroxyadipyl-CoA + NAD+ <=> 3-Oxoadipyl-CoA + NADH + H+ (R06941, EC 1.1.1.157, 1.1.1.35). Catalysed by 3-hydroxybutyryl-CoA dehydrogenase: BWI76_13125; 3-hydroxyacyl-CoA dehydrogenase / enoyl-CoA hydratase / 3-hydroxybutyryl-CoA epimerase: BWI76_20455; 3-hydroxyacyl-CoA dehydrogenase / enoyl-CoA hydratase / 3-hydroxybutyryl-CoA epimerase / enoyl-CoA isomerase: BWI76_01365.
Step 9: 3-Oxoadipyl-CoA <=> Succinyl-CoA. Succinyl-CoA + Acetyl-CoA <=> CoA + 3-Oxoadipyl-CoA (R00829, EC 2.3.1.16, 2.3.1.174). Catalysed by acetyl-CoA acyltransferase: BWI76_01360, BWI76_20460; 3-oxo-5,6-didehydrosuberyl-CoA/3-oxoadipyl-CoA thiolase: BWI76_13135; 3-oxoadipyl-CoA thiolase: BWI76_16135.

Benzoate degradation, benzoate => catechol / methylbenzoate => methylcatechol (module M00551, complete in this genome)
Step 1: Benzoate <=> (1R,6S)-1,6-Dihydroxycyclohexa-2,4-diene-1-carboxylate. Benzoate + NADH + H+ + Oxygen <=> (1R,6S)-1,6-Dihydroxycyclohexa-2,4-diene-1-carboxylate + NAD+ (R05621, EC 1.14.12.10). Catalysed by benzoate/toluate 1,2-dioxygenase subunit alpha: BWI76_13705; benzoate/toluate 1,2-dioxygenase subunit beta: BWI76_13710; benzoate/toluate 1,2-dioxygenase reductase component: BWI76_13715.
Step 2: (1R,6S)-1,6-Dihydroxycyclohexa-2,4-diene-1-carboxylate <=> Catechol. (1R,6S)-1,6-Dihydroxycyclohexa-2,4-diene-1-carboxylate + NAD+ <=> Catechol + NADH + CO2 + H+ (R00813, EC 1.3.1.25). Catalysed by dihydroxycyclohexadiene carboxylate dehydrogenase: benD (BWI76_13720).
Step 3: New starting compound: Toluate <=> cis-1,2-Dihydroxy-4-methylcyclohexa-3,5-diene-1-carboxylate. Toluate + Oxygen + NADH + H+ <=> cis-1,2-Dihydroxy-4-methylcyclohexa-3,5-diene-1-carboxylate + NAD+ (R05290, EC 1.14.12.-). Catalysed by benzoate/toluate 1,2-dioxygenase subunit alpha: BWI76_13705; benzoate/toluate 1,2-dioxygenase subunit beta: BWI76_13710; benzoate/toluate 1,2-dioxygenase reductase component: BWI76_13715.
Step 4: cis-1,2-Dihydroxy-4-methylcyclohexa-3,5-diene-1-carboxylate <=> 4-Methylcatechol. cis-1,2-Dihydroxy-4-methylcyclohexa-3,5-diene-1-carboxylate + NAD+ <=> 4-Methylcatechol + CO2 + NADH + H+ (R05292, EC 1.3.1.67). Catalysed by dihydroxycyclohexadiene carboxylate dehydrogenase: benD.
Step 5: New starting compound: o-Toluate <=> 1,2-Dihydroxy-6-methylcyclohexa-3,5-dienecarboxylate. o-Toluate + Oxygen + NADH + H+ <=> 1,2-Dihydroxy-6-methylcyclohexa-3,5-dienecarboxylate + NAD+ (R05428, EC 1.14.12.-). Catalysed by benzoate/toluate 1,2-dioxygenase subunit alpha: BWI76_13705; benzoate/toluate 1,2-dioxygenase subunit beta: BWI76_13710; benzoate/toluate 1,2-dioxygenase reductase component: BWI76_13715.
Step 6: 1,2-Dihydroxy-6-methylcyclohexa-3,5-dienecarboxylate <=> 2,3-Dihydroxytoluene. 1,2-Dihydroxy-6-methylcyclohexa-3,5-dienecarboxylate + NAD+ <=> 2,3-Dihydroxytoluene + NADH + CO2 + H+ (R05314, EC 1.3.1.68). Catalysed by dihydroxycyclohexadiene carboxylate dehydrogenase: benD.
Step 7: New starting compound: m-Methylbenzoate <=> 1,6-Dihydroxy-5-methylcyclohexa-2,4-dienecarboxylate. m-Methylbenzoate + NADH + Oxygen + H+ <=> 1,6-Dihydroxy-5-methylcyclohexa-2,4-dienecarboxylate + NAD+ (R05665, EC 1.14.12.-). Catalysed by benzoate/toluate 1,2-dioxygenase subunit alpha: BWI76_13705; benzoate/toluate 1,2-dioxygenase subunit beta: BWI76_13710; benzoate/toluate 1,2-dioxygenase reductase component: BWI76_13715.
Step 8: 1,6-Dihydroxy-5-methylcyclohexa-2,4-dienecarboxylate <=> 2,3-Dihydroxytoluene. 1,6-Dihydroxy-5-methylcyclohexa-2,4-dienecarboxylate + NAD+ <=> 2,3-Dihydroxytoluene + CO2 + NADH + H+ (R05309, EC 1.3.1.-). Catalysed by dihydroxycyclohexadiene carboxylate dehydrogenase: benD.

Trans-cinnamate degradation, trans-cinnamate => acetyl-CoA (module M00545, complete in this genome)
Step 1: trans-Cinnamate <=> cis-3-(3-Carboxyethenyl)-3,5-cyclohexadiene-1,2-diol. Reaction R06783.
Step 2: cis-3-(3-Carboxyethenyl)-3,5-cyclohexadiene-1,2-diol <=> trans-2,3-Dihydroxycinnamate. Reaction R06785.
Step 3: From the substrate of step 1: trans-Cinnamate => trans-3-Hydroxycinnamate. Reaction R06781.
Step 4: trans-3-Hydroxycinnamate <=> trans-2,3-Dihydroxycinnamate. trans-3-Hydroxycinnamate + Oxygen + NADH + H+ <=> trans-2,3-Dihydroxycinnamate + H2O + NAD+ (R06787, EC 1.14.13.127). Catalysed by 3-(3-hydroxy-phenyl)propionate hydroxylase: mhpA (BWI76_16925).
Step 5: trans-2,3-Dihydroxycinnamate <=> 2-Hydroxy-6-ketononatrienedioate. trans-2,3-Dihydroxycinnamate + Oxygen <=> 2-Hydroxy-6-ketononatrienedioate (R06788, EC 1.13.11.16). Catalysed by 2,3-dihydroxyphenylpropionate 1,2-dioxygenase: mhpB (BWI76_16920).
Step 6: 2-Hydroxy-6-ketononatrienedioate <=> 2-Hydroxy-2,4-pentadienoate. 2-Hydroxy-6-ketononatrienedioate + H2O <=> 2-Hydroxy-2,4-pentadienoate + Fumarate (R06789, EC 3.7.1.14). Catalysed by 2-hydroxy-6-oxonona-2,4-dienedioate hydrolase: BWI76_16915.
Step 7: 2-Hydroxy-2,4-pentadienoate <=> 4-Hydroxy-2-oxopentanoate. 2-Hydroxy-2,4-pentadienoate + H2O <=> 4-Hydroxy-2-oxopentanoate (R02601, EC 4.2.1.80). Catalysed by 2-keto-4-pentenoate hydratase: BWI76_16910.
Step 8: 4-Hydroxy-2-oxopentanoate <=> Acetaldehyde. Acetaldehyde + Pyruvate <=> 4-Hydroxy-2-oxopentanoate (R00750, EC 4.1.3.39). Catalysed by 4-hydroxy 2-oxovalerate aldolase: BWI76_16900.
Step 9: Acetaldehyde <=> Acetyl-CoA. Acetaldehyde + CoA + NAD+ <=> Acetyl-CoA + NADH + H+ (R00228, EC 1.2.1.10). Catalysed by acetaldehyde dehydrogenase (acetylating): BWI76_03590; acetaldehyde dehydrogenase / alcohol dehydrogenase: BWI76_17250; acetaldehyde dehydrogenase: BWI76_16905.

Homoprotocatechuate degradation, homoprotocatechuate => 2-oxohept-3-enedioate (module M00533, complete in this genome)
Step 1: 3,4-Dihydroxyphenylacetate <=> 2-Hydroxy-5-carboxymethylmuconate semialdehyde. 3,4-Dihydroxyphenylacetate + Oxygen <=> 2-Hydroxy-5-carboxymethylmuconate semialdehyde (R03303, EC 1.13.11.15). Catalysed by 3,4-dihydroxyphenylacetate 2,3-dioxygenase: BWI76_03860.
Step 2: 2-Hydroxy-5-carboxymethylmuconate semialdehyde <=> 5-Carboxymethyl-2-hydroxymuconate. 2-Hydroxy-5-carboxymethylmuconate semialdehyde + NAD+ + H2O <=> 5-Carboxymethyl-2-hydroxymuconate + NADH + H+ (R04418, EC 1.2.1.60). Catalysed by 5-carboxymethyl-2-hydroxymuconic-semialdehyde dehydrogenase: BWI76_03865.
Step 3: 5-Carboxymethyl-2-hydroxymuconate <=> 5-Carboxy-2-oxohept-3-enedioate (R04379, EC 5.3.3.10). Catalysed by 5-carboxymethyl-2-hydroxymuconate isomerase: BWI76_03855.
Step 4: 5-Carboxy-2-oxohept-3-enedioate <=> 2-Hydroxyhepta-2,4-dienedioate. 5-Carboxy-2-oxohept-3-enedioate <=> 2-Hydroxyhepta-2,4-dienedioate + CO2 (R04380, EC 4.1.1.68). Catalysed by 5-oxopent-3-ene-1,2,5-tricarboxylate decarboxylase / 2-hydroxyhepta-2,4-diene-1,7-dioate isomerase: BWI76_03870, BWI76_03875.
Step 5: 2-Hydroxyhepta-2,4-dienedioate <=> 2-Oxohept-3-enedioate. 2-Oxohept-3-enedioate <=> 2-Hydroxyhepta-2,4-dienedioate (R04134, EC 5.3.3.-). Catalysed by 5-oxopent-3-ene-1,2,5-tricarboxylate decarboxylase / 2-hydroxyhepta-2,4-diene-1,7-dioate isomerase: BWI76_03870, BWI76_03875.

Galacturonate degradation, bacteria, galacturonate => pyruvate + glyceraldehyde-3P (module M00631, complete in this genome)
Step 1: D-Galacturonate <=> D-Tagaturonate (R01983, EC 5.3.1.12). Catalysed by glucuronate isomerase: BWI76_23645, BWI76_24730.
Step 2: D-Tagaturonate <=> D-Altronate. D-Altronate + NAD+ <=> D-Tagaturonate + NADH + H+ (R02555, EC 1.1.1.58). Catalysed by tagaturonate reductase: BWI76_03945, BWI76_15180.
Step 3: D-Altronate <=> 2-Dehydro-3-deoxy-D-gluconate. D-Altronate <=> 2-Dehydro-3-deoxy-D-gluconate + H2O (R01540, EC 4.2.1.7). Catalysed by altronate hydrolase: BWI76_24725, BWI76_26325.
Step 4: 2-Dehydro-3-deoxy-D-gluconate <=> 2-Dehydro-3-deoxy-6-phospho-D-gluconate. ATP + 2-Dehydro-3-deoxy-D-gluconate <=> ADP + 2-Dehydro-3-deoxy-6-phospho-D-gluconate (R01541, EC 2.7.1.45). Catalysed by 2-dehydro-3-deoxygluconokinase: BWI76_26750, BWI76_26950.
Step 5: 2-Dehydro-3-deoxy-6-phospho-D-gluconate <=> Pyruvate + D-Glyceraldehyde 3-phosphate. 2-Dehydro-3-deoxy-6-phospho-D-gluconate <=> D-Glyceraldehyde 3-phosphate + Pyruvate (R05605, EC 4.1.2.14). Catalysed by 2-dehydro-3-deoxyphosphogluconate aldolase / (4S)-4-hydroxy-2-oxoglutarate aldolase: BWI76_18095.

Assimilatory sulfate reduction, sulfate => H2S (module M00176, complete in this genome)
Step 1: Sulfate <=> Adenylyl sulfate. ATP + Sulfate <=> Diphosphate + Adenylyl sulfate (R00529, EC 2.7.7.4). Catalysed by sulfate adenylyltransferase subunit 1: BWI76_22695; sulfate adenylyltransferase subunit 2: BWI76_22700.
Step 2: Adenylyl sulfate <=> 3'-Phosphoadenylyl sulfate. ATP + Adenylyl sulfate <=> ADP + 3'-Phosphoadenylyl sulfate (R00509, EC 2.7.1.25). Catalysed by adenylylsulfate kinase: BWI76_22690.
Step 3: 3'-Phosphoadenylyl sulfate <=> Sulfite. Thioredoxin + 3'-Phosphoadenylyl sulfate <=> Thioredoxin disulfide + Sulfite + Adenosine 3',5'-bisphosphate (R02021, EC 1.8.4.8). Catalysed by phosphoadenosine phosphosulfate reductase: BWI76_22755.
Step 4: Sulfite <=> Hydrogen sulfide. Hydrogen sulfide + 3 NADP+ + 3 H2O <=> Sulfite + 3 NADPH + 3 H+ (R00858, EC 1.8.1.2). Catalysed by sulfite reductase (NADPH) flavoprotein alpha-component: BWI76_22765; sulfite reductase (NADPH) hemoprotein beta-component: BWI76_22760.

Ascorbate degradation, ascorbate => D-xylulose-5P (module M00550, complete in this genome)
Step 1: Ascorbate <=> L-Ascorbate 6-phosphate. Protein N(pi)-phospho-L-histidine + Ascorbate <=> Protein histidine + L-Ascorbate 6-phosphate (R07671, EC 2.7.1.194). Catalysed by ascorbate PTS system EIIA or EIIAB component: BWI76_00555, BWI76_02630, BWI76_14770, BWI76_20265; ascorbate PTS system EIIB component: BWI76_00535, BWI76_02625, BWI76_09720, BWI76_14765, BWI76_20260; ascorbate PTS system EIIC component: BWI76_00540, BWI76_02620, BWI76_09715, BWI76_14760, BWI76_20255.
Step 2: L-Ascorbate 6-phosphate <=> 3-Dehydro-L-gulonate 6-phosphate. Reaction R07677.
Step 3: 3-Dehydro-L-gulonate 6-phosphate <=> L-Xylulose 5-phosphate. 3-Dehydro-L-gulonate 6-phosphate + H+ <=> L-Xylulose 5-phosphate + CO2 (R07125, EC 4.1.1.85). Catalysed by 3-dehydro-L-gulonate-6-phosphate decarboxylase: ulaD (BWI76_02635), sgbH (BWI76_27105).
Step 4: L-Xylulose 5-phosphate <=> L-Ribulose 5-phosphate. L-Ribulose 5-phosphate <=> L-Xylulose 5-phosphate (R03244, EC 5.1.3.22). Catalysed by L-ribulose-5-phosphate 3-epimerase: BWI76_02640, BWI76_27110.
Step 5: L-Ribulose 5-phosphate <=> D-Xylulose 5-phosphate (R05850, EC 5.1.3.4). Catalysed by L-ribulose-5-phosphate 4-epimerase: araD (BWI76_02645), BWI76_04580, BWI76_27115.

Catechol ortho-cleavage, catechol => 3-oxoadipate (module M00568, complete in this genome)
Step 1: Catechol <=> cis,cis-Muconate. Catechol + Oxygen <=> cis,cis-Muconate (R00817, EC 1.13.11.1). Catalysed by catechol 1,2-dioxygenase: BWI76_13700.
Step 2: cis,cis-Muconate <=> (S)-5-Oxo-2,5-dihydrofuran-2-acetate (R06989, EC 5.5.1.1). Catalysed by muconate cycloisomerase: BWI76_13690.
Step 3: (S)-5-Oxo-2,5-dihydrofuran-2-acetate <=> 2-Oxo-2,3-dihydrofuran-5-acetate (R06990, EC 5.3.3.4). Catalysed by muconolactone D-isomerase: BWI76_13695.
Step 4: 2-Oxo-2,3-dihydrofuran-5-acetate <=> 3-Oxoadipate. 2-Oxo-2,3-dihydrofuran-5-acetate + H2O <=> 3-Oxoadipate (R02991, EC 3.1.1.24). Catalysed by 3-oxoadipate enol-lactonase: BWI76_16125.

Assimilatory nitrate reduction, nitrate => ammonia (module M00531, complete in this genome)
Step 1: Nitrate <=> Nitrite. Nitrite + Acceptor + H2O <=> Nitrate + Reduced acceptor (R00798, EC 1.7.99.-). Catalysed by nitrate reductase / nitrite oxidoreductase, alpha subunit: BWI76_13665, BWI76_17335; nitrate reductase / nitrite oxidoreductase, beta subunit: BWI76_13660, BWI76_17330; assimilatory nitrate reductase catalytic subunit: BWI76_17360; nitrate reductase gamma subunit: BWI76_13650, BWI76_17320.
Step 2: Nitrite <=> Ammonia. Ammonia + 3 NAD+ + 2 H2O <=> Nitrite + 3 NADH + 3 H+ (R00787, EC 1.7.1.15, 1.7.1.4). Catalysed by nitrite reductase [NAD(P)H]: BWI76_17365; nitrite reductase (NADH) large subunit: BWI76_26040; nitrite reductase (NADH) small subunit: BWI76_26045. Alternatively: Ammonia + 3 NADP+ + 2 H2O <=> Nitrite + 3 NADPH + 3 H+ (R00789, EC 1.7.1.4). Catalysed by nitrite reductase [NAD(P)H]: BWI76_17365.

Phosphate acetyltransferase-acetate kinase pathway, acetyl-CoA => acetate (module M00579, complete in this genome)
Step 1: Acetyl-CoA <=> Acetyl phosphate. Acetyl-CoA + Orthophosphate <=> CoA + Acetyl phosphate (R00230, EC 2.3.1.8). Catalysed by phosphate acetyltransferase: BWI76_20240; putative phosphotransacetylase: BWI76_03560.
Step 2: Acetyl phosphate <=> Acetate. ATP + Acetate <=> ADP + Acetyl phosphate (R00315, EC 2.7.2.1). Catalysed by acetate kinase: BWI76_20235.

CAM (Crassulacean acid metabolism), dark (module M00168, complete in this genome)
Step 1: Phosphoenolpyruvate + CO2 <=> Oxaloacetate. Orthophosphate + Oxaloacetate <=> H2O + Phosphoenolpyruvate + CO2 (R00345, EC 4.1.1.31). Catalysed by phosphoenolpyruvate carboxylase: BWI76_00835.
Step 2: Oxaloacetate <=> (S)-Malate. (S)-Malate + NAD+ <=> Oxaloacetate + NADH + H+ (R00342, EC 1.1.1.37). Catalysed by malate dehydrogenase: BWI76_25420.

Reductive pentose phosphate cycle (Calvin cycle) (module M00165, partly present)
Step 1: CO2 + D-Ribulose 1,5-bisphosphate <=> 3-Phospho-D-glycerate. Reaction R00024.
Step 2: 3-Phospho-D-glycerate <=> 3-Phospho-D-glyceroyl phosphate. ATP + 3-Phospho-D-glycerate <=> ADP + 3-Phospho-D-glyceroyl phosphate (R01512, EC 2.7.2.3). Catalysed by phosphoglycerate kinase: BWI76_23980.
Step 3: 3-Phospho-D-glyceroyl phosphate <=> D-Glyceraldehyde 3-phosphate. D-Glyceraldehyde 3-phosphate + Orthophosphate + NAD+ <=> 3-Phospho-D-glyceroyl phosphate + NADH + H+ (R01061, EC 1.2.1.12). Catalysed by glyceraldehyde 3-phosphate dehydrogenase (phosphorylating): BWI76_11505, BWI76_12975, BWI76_13215.
Step 4: D-Glyceraldehyde 3-phosphate <=> Glycerone phosphate (R01015, EC 5.3.1.1). Catalysed by triosephosphate isomerase (TIM): BWI76_27465.
Step 5: D-Glyceraldehyde 3-phosphate + Glycerone phosphate <=> D-Fructose 1,6-bisphosphate. D-Fructose 1,6-bisphosphate <=> Glycerone phosphate + D-Glyceraldehyde 3-phosphate (R01068, EC 4.1.2.13). Catalysed by fructose-bisphosphate aldolase, class II: BWI76_00545, BWI76_23975, BWI76_27560, BWI76_27565; fructose-bisphosphate aldolase, class I: BWI76_19370.
Step 6: D-Fructose 1,6-bisphosphate <=> D-Fructose 6-phosphate. D-Fructose 1,6-bisphosphate + H2O <=> D-Fructose 6-phosphate + Orthophosphate (R00762, EC 3.1.3.11). Catalysed by fructose-1,6-bisphosphatase II: BWI76_27445; fructose-1,6-bisphosphatase I: BWI76_02815.
Step 7: D-Fructose 6-phosphate + D-Glyceraldehyde 3-phosphate <=> D-Erythrose 4-phosphate + D-Xylulose 5-phosphate. Reaction R01067 (BWI76_07680, BWI76_07685, BWI76_08905, BWI76_08910, BWI76_09705, BWI76_09710, BWI76_20245, BWI76_20250, BWI76_20835, BWI76_24015), as in step 8 of module M00004.
Step 8: D-Erythrose 4-phosphate + Glycerone phosphate <=> Sedoheptulose 1,7-bisphosphate. Sedoheptulose 1,7-bisphosphate <=> Glycerone phosphate + D-Erythrose 4-phosphate (R01829, EC 4.1.2.13). Catalysed by fructose-bisphosphate aldolase, class II: BWI76_00545, BWI76_23975, BWI76_27560, BWI76_27565; fructose-bisphosphate aldolase, class I: BWI76_19370.
Step 9: From the product of step 7: D-Erythrose 4-phosphate + D-Fructose 6-phosphate <=> Sedoheptulose 7-phosphate + D-Glyceraldehyde 3-phosphate. Reaction R08575 (BWI76_04270), as in step 7 of module M00004.
Step 10: From the product of step 8: Sedoheptulose 1,7-bisphosphate <=> Sedoheptulose 7-phosphate. Reaction R01845.
Step 11: Sedoheptulose 7-phosphate + D-Glyceraldehyde 3-phosphate <=> D-Ribose 5-phosphate + D-Xylulose 5-phosphate. Reaction R01641 (BWI76_07680, BWI76_07685, BWI76_08905, BWI76_08910, BWI76_09705, BWI76_09710, BWI76_20245, BWI76_20250, BWI76_20835, BWI76_24015), as in step 6 of module M00004.
Step 12: D-Ribose 5-phosphate <=> D-Ribulose 5-phosphate. Reaction R01056 (BWI76_23925, BWI76_02175), as in step 5 of module M00004.
Step 13: From the product of step 11: D-Xylulose 5-phosphate <=> D-Ribulose 5-phosphate. Reaction R01529 (BWI76_26070), as in step 4 of module M00004.
Step 14: D-Ribulose 5-phosphate <=> D-Ribulose 1,5-bisphosphate. ATP + D-Ribulose 5-phosphate <=> ADP + D-Ribulose 1,5-bisphosphate (R01523, EC 2.7.1.19). Catalysed by phosphoribulokinase: BWI76_25975.

Reductive citrate cycle (Arnon-Buchanan cycle) (module M00173, partly present)
Step 1: Acetyl-CoA <=> Pyruvate. 2 Reduced ferredoxin + Acetyl-CoA + CO2 + 2 H+ <=> 2 Oxidized ferredoxin + Pyruvate + CoA (R01196, EC 1.2.7.1). Catalysed by pyruvate-ferredoxin/flavodoxin oxidoreductase: BWI76_12730, BWI76_18805. Alternatively: Pyruvate + CoA + Oxidized flavodoxin <=> Acetyl-CoA + CO2 + Reduced flavodoxin (R10866, EC 1.2.8.1). Catalysed by pyruvate-ferredoxin/flavodoxin oxidoreductase: BWI76_12730, BWI76_18805.
Step 2: Pyruvate <=> Phosphoenolpyruvate. ATP + Pyruvate + H2O <=> AMP + Phosphoenolpyruvate + Orthophosphate (R00199, EC 2.7.9.2). Catalysed by pyruvate, water dikinase: BWI76_17065.
Step 3: Phosphoenolpyruvate <=> Oxaloacetate. Reaction R00345 (BWI76_00835), as in step 1 of module M00168.
Step 4: Oxaloacetate <=> (S)-Malate. Reaction R00342 (BWI76_25420), as in step 2 of module M00168.
Step 5: (S)-Malate <=> Fumarate. (S)-Malate <=> Fumarate + H2O (R01082, EC 4.2.1.2). Catalysed by fumarate hydratase D: BWI76_16955; fumarate hydratase, class I: BWI76_08450, BWI76_16115, BWI76_16275; fumarate hydratase, class II: BWI76_16270.
Step 6: Fumarate <=> Succinate. Quinone + Succinate <=> Hydroquinone + Fumarate (R02164, EC 1.3.5.1). Catalysed by succinate dehydrogenase flavoprotein subunit: BWI76_08405; succinate dehydrogenase iron-sulfur subunit: sdhB (BWI76_08410); succinate dehydrogenase cytochrome b subunit: sdhC (BWI76_08395); succinate dehydrogenase membrane anchor subunit: BWI76_08400; succinate dehydrogenase flavoprotein subunit: BWI76_02455; succinate dehydrogenase iron-sulfur subunit: BWI76_02450; succinate dehydrogenase subunit C: BWI76_02445; succinate dehydrogenase subunit D: BWI76_02440.
Step 7: Succinate <=> Succinyl-CoA. ATP + Succinate + CoA <=> ADP + Orthophosphate + Succinyl-CoA (R00405, EC 6.2.1.5). Catalysed by succinyl-CoA synthetase alpha subunit: BWI76_08430; succinyl-CoA synthetase beta subunit: BWI76_08425.
Step 8: Succinyl-CoA <=> 2-Oxoglutarate. Reaction R01197.
Step 9: 2-Oxoglutarate <=> Isocitrate. Isocitrate + NADP+ <=> 2-Oxoglutarate + CO2 + NADPH + H+ (R00267, EC 1.1.1.42). Catalysed by isocitrate dehydrogenase: BWI76_11330.
Step 10: Isocitrate <=> cis-Aconitate. Isocitrate <=> cis-Aconitate + H2O (R01900, EC 4.2.1.3). Catalysed by aconitate hydratase: BWI76_04385, BWI76_11940; aconitate hydratase 2 / 2-methylisocitrate dehydratase: BWI76_04910.
Step 11: cis-Aconitate <=> Citrate. Citrate <=> cis-Aconitate + H2O (R01325, EC 4.2.1.3). Catalysed by aconitate hydratase: BWI76_04385, BWI76_11940; aconitate hydratase 2 / 2-methylisocitrate dehydratase: BWI76_04910.
Step 12: Citrate <=> (3S)-Citryl-CoA. Reaction R01322.
Step 13: (3S)-Citryl-CoA <=> Oxaloacetate + Acetyl-CoA. Reaction R00354.

Methylaspartate cycle (module M00740, partly present)
Step 1: Oxaloacetate + Acetyl-CoA <=> Citrate. Citrate + CoA <=> Acetyl-CoA + H2O + Oxaloacetate (R00351, EC 2.3.3.1). Catalysed by citrate synthase: BWI76_08385, BWI76_19140.
Step 2: Citrate <=> cis-Aconitate. Reaction R01325 (BWI76_04385, BWI76_11940, BWI76_04910), as in step 11 of module M00173.
Step 3: cis-Aconitate <=> Isocitrate. Reaction R01900 (BWI76_04385, BWI76_11940, BWI76_04910), as in step 10 of module M00173.
Step 4: Isocitrate <=> Oxalosuccinate. Isocitrate + NADP+ <=> Oxalosuccinate + NADPH + H+ (R01899, EC 1.1.1.42). Catalysed by isocitrate dehydrogenase: BWI76_11330.
Step 5: Oxalosuccinate <=> 2-Oxoglutarate. Oxalosuccinate <=> 2-Oxoglutarate + CO2 (R00268, EC 1.1.1.42). Catalysed by isocitrate dehydrogenase: BWI76_11330.
Step 6: 2-Oxoglutarate <=> L-Glutamate. L-Glutamate + NADP+ + H2O <=> 2-Oxoglutarate + Ammonia + NADPH + H+ (R00248, EC 1.4.1.13, 1.4.1.3, 1.4.1.4). Catalysed by glutamate dehydrogenase (NAD(P)+): BWI76_13195; glutamate dehydrogenase (NADP+): BWI76_11610; glutamate synthase (NADPH) large chain: BWI76_25315; glutamate synthase (NADPH) small chain: BWI76_25320.
Step 7: L-Glutamate <=> L-threo-3-Methylaspartate. L-threo-3-Methylaspartate <=> L-Glutamate (R00262, EC 5.4.99.1). Catalysed by methylaspartate mutase sigma subunit: BWI76_08490; methylaspartate mutase epsilon subunit: BWI76_08480.
Step 8: L-threo-3-Methylaspartate <=> Mesaconate. L-threo-3-Methylaspartate <=> Mesaconate + Ammonia (R03696, EC 4.3.1.2). Catalysed by methylaspartate ammonia-lyase: BWI76_08475.
Step 9: Mesaconate <=> 2-Methylfumaryl-CoA. Reaction R10904.
Step 10: 2-Methylfumaryl-CoA <=> L-erythro-3-Methylmalyl-CoA. Reaction R05076.
Step 11: L-erythro-3-Methylmalyl-CoA <=> Glyoxylate. Reaction R00934.
Step 12: Glyoxylate + Acetyl-CoA <=> L-Malyl-CoA. Reaction R00473.
Step 13: L-Malyl-CoA <=> (S)-Malate. Reaction R10612.
Step 14: (S)-Malate <=> Oxaloacetate. Reaction R00342 (BWI76_25420), as in step 2 of module M00168.

Xylene degradation, xylene => methylbenzoate (module M00537, partly present)
Step 1: p-Xylene <=> 4-Methylbenzyl alcohol. Reaction R05288.
Step 2: 4-Methylbenzyl alcohol <=> p-Tolualdehyde. 4-Methylbenzyl alcohol + NAD+ <=> p-Tolualdehyde + NADH + H+ (R05282, EC 1.1.1.90). Catalysed by aryl-alcohol dehydrogenase: BWI76_02040.
Step 3: p-Tolualdehyde <=> Toluate. p-Tolualdehyde + NADP+ + H2O <=> Toluate + NADPH + H+ (R05289, EC 1.2.1.28). Catalysed by benzaldehyde dehydrogenase (NAD): BWI76_13455.
Step 4: New starting compound: o-Xylene <=> 2-Methylbenzyl alcohol. Reaction R05442.
Step 5: 2-Methylbenzyl alcohol <=> 2-Methylbenzaldehyde. 2-Methylbenzyl alcohol + NAD+ <=> 2-Methylbenzaldehyde + NADH + H+ (R05348, EC 1.1.1.90). Catalysed by aryl-alcohol dehydrogenase: BWI76_02040.
Step 6: 2-Methylbenzaldehyde <=> o-Toluate. 2-Methylbenzaldehyde + NADP+ + H2O <=> o-Toluate + NADPH + H+ (R05663, EC 1.2.1.28). Catalysed by benzaldehyde dehydrogenase (NAD): BWI76_13455.
Step 7: New starting compound: m-Xylene <=> 3-Methylbenzyl alcohol. Reaction R05443.
Step 8: 3-Methylbenzyl alcohol <=> 3-Methylbenzaldehyde. 3-Methylbenzyl alcohol + NAD+ <=> 3-Methylbenzaldehyde + NADH + H+ (R05347, EC 1.1.1.90). Catalysed by aryl-alcohol dehydrogenase: BWI76_02040.
Step 9: 3-Methylbenzaldehyde <=> m-Methylbenzoate. 3-Methylbenzaldehyde + NADP+ + H2O <=> m-Methylbenzoate + NADPH + H+ (R05664, EC 1.2.1.28). Catalysed by benzaldehyde dehydrogenase (NAD): BWI76_13455.

Methylcitrate cycle (module M00982, partly present)
Step 1: Oxaloacetate + Propanoyl-CoA <=> 2-Methylcitrate. Reaction R00931.
Step 2: 2-Methylcitrate <=> 2-Methyl-trans-aconitate. Reaction R11263.
Step 3: 2-Methyl-trans-aconitate <=> (Z)-But-2-ene-1,2,3-tricarboxylate. Reaction R11264.
Step 4: (Z)-But-2-ene-1,2,3-tricarboxylate <=> (2S,3R)-3-Hydroxybutane-1,2,3-tricarboxylate. (2S,3R)-3-Hydroxybutane-1,2,3-tricarboxylate <=> (Z)-But-2-ene-1,2,3-tricarboxylate + H2O (R04425, EC 4.2.1.99). Catalysed by aconitate hydratase 2 / 2-methylisocitrate dehydratase: BWI76_04910.
Step 5: (2S,3R)-3-Hydroxybutane-1,2,3-tricarboxylate <=> Succinate. (2S,3R)-3-Hydroxybutane-1,2,3-tricarboxylate <=> Pyruvate + Succinate (R00409, EC 4.1.3.30). Catalysed by isocitrate/methylisocitrate lyase: BWI76_01665.
